Phenylalanine metabolism in Lactobacillus casei ATCC 334
Subsystem of AGORA 1.03 Lactobacillus casei ATCC 334, a genome-scale metabolic model of Lactobacillus casei ATCC 334. It holds 3 reactions and 6 genes.

reaction | equation | compartment | EC | gene rule | PMID
LARGNAT: L-arogenate:2-oxoglutarate aminotransferase | L-Arogenate + Oxaloacetate <-> L-aspartate(1-) + Prephenate | cytosol | - | 321967.8.peg.2103 or 321967.8.peg.829 | -
PHETA1: Phenylalanine Transaminase | 2-Oxoglutarate + L-phenylalanine <-> L-glutamate(1-) + keto-phenylpyruvate | cytosol | 2.6.1.1, 2.6.1.5, 2.6.1.57 | 321967.11.peg.1406 or 321967.11.peg.1416 | -
SHK3Dr: shikimate dehydrogenase | 3-Dehydroshikimate + proton + Nicotinamide adenine dinucleotide phosphate - reduced <-> Nicotinamide adenine dinucleotide phosphate + Shikimate | cytosol | 1.1.1.25, 1.1.1.282 | 321967.8.peg.488 and 321967.8.peg.490 | -

Genes: 321967.8.peg.2103, 321967.8.peg.829, 321967.11.peg.1406, 321967.11.peg.1416, 321967.8.peg.488, 321967.8.peg.490